One subsystem of S5_minglc_871_04-11-2021 (andreas-wagner-uzh/community-assembly-2022), a genome-scale metabolic model of an organism or community that the file does not name: 3 reactions.
The model file names no subsystems; reactions are grouped by the subsystem or pathway that their identifiers have in BiGG, VMH, KEGG or MetaCyc, so a group may be only a fragment of its pathway.

- H2O + O2 + S <=> Sulfite in the cytosol. Sulfur:oxygen oxidoreductase, no gene assigned.
- APS + fadh2 => FAD + AMP + Sulfite in the cytosol. AMP,sulfite:(FAD) oxidoreductase, no gene assigned.
- 2 GSH + APS => AMP + Sulfite + gthox in the cytosol. AMP,sulfite:glutathione-disulfide oxidoreductase, no gene assigned.

Subsystem: Sulfur metabolism